AGORA2 Klebsiella pneumoniae UHKPC22: Lysine metabolism
Organism: Klebsiella pneumoniae UHKPC22
23 reactions and 30 genes.
Reactions are grouped by the subsystem they have in other AGORA2 strains.

- 2-oxoadipate(2-) + CoA + NAD+ => CO2 + glutaryl-CoA(5-) + NADH in the cytoplasm. 2-oxodipate:lipoamide 2-oxidoreductase(decarboxylating and acceptor-succinylating), encoded by WP_004151782.1.
- N2-Acetyl-L-aminoadipyl-delta-phosphate + NADPH => N2-Acetyl-L-aminoadipate semialdehyde + NADP+ + phosphate in the cytoplasm. Lysine biosynthesis AAA pathway 2/AcetylCoA to Lysine, encoded by HK38_RS18880 or WP_002913227.1 or WP_002920570.1 or HK38_RS22485 or WP_002905425.1. MetaNetX MNXR22677.
- H2O + Lysopine + NADP+ <=> H+ + L-lysine + NADPH + Pyruvate in the cytoplasm. N2-(D-1-carboxylethyl)-L-lysine:NADP+ oxidoreductase (L-lysine-forming), encoded by HK38_RS04520 or WP_002890227.1.
- H2O + L-lysine + NAD+ <=> L-allysine + H+ + NADH + Ammonium in the cytoplasm. L-Lysine:NAD+ 6-oxidoreductase (deaminating), encoded by HK38_RS01710.
- L-lysine <=> (3S)-3,6-Diaminohexanoate in the cytoplasm. Lysine 2,3-aminomutase (EC 5.4.3.2), encoded by HK38_RS22910. MetaNetX MNXR3345.
- H+ + L-lysine => 1,5-Diaminopentane + CO2 in the cytoplasm. lysine decarboxylase (EC 4.1.1.18), encoded by WP_002916576.1 or HK38_RS03625 or HK38_RS26155. MetaNetX MNXR3346.
- 1,5-Diaminopentane + 2-Oxoglutarate => L-glutamate + H2O + H+ + Piperideine in the cytoplasm. Cadaverine aminotranferase, no gene assigned.
- 5-Aminopentanoate + 2-Oxoglutarate <=> L-glutamate + 5-Oxopentanoate in the cytoplasm. 5-aminopentanoate:2-oxoglutarate aminotransferase (EC 2.6.1.48), no gene assigned. MetaNetX MNXR30727.
- 2-Oxoglutarate + N-Succinyl-LL-2,6-diaminoheptanedioate <=> L-glutamate + N-Succinyl-2-L-amino-6-oxoheptanedioate in the cytoplasm. succinyldiaminopimelate transaminase (EC 2.6.1.17), encoded by 1284820.3.997_8.peg. MetaNetX MNXR32377.
- H2O + NAD+ + 5-Oxopentanoate <=> Glutarate + 2 H+ + NADH in the cytoplasm. glutarate-semialdehyde:NAD+ oxidoreductase (EC 1.2.1.20), no gene assigned. MetaNetX MNXR4009.
- ATP + CoA + Glutarate => ADP + glutaryl-CoA(5-) + phosphate in the cytoplasm. glutaryl-CoA synthetase (EC 6.2.1.6), no gene assigned.
- 2 H2O + NAD+ + Piperideine => 5-Aminopentanoate + H+ + NADH in the cytoplasm. Piperideine dehydrogenase (EC 1.5.1), no gene assigned.
- L-lysine <=> D-lysine in the cytoplasm. Lysine racemase, encoded by HK38_RS21285 or HK38_RS00770.
- D-lysine <=> 2,5-Diaminohexanoate in the cytoplasm. D-2,6-Diaminohexanoic acid 5,6-aminomutase, encoded by WP_002889272.1.
- L-Aspartate 4-semialdehyde + Pyruvate <=> 4-hydroxy-tetrahydrodipicolinate + H2O + H+ in the cytoplasm. 4-hydroxy-tetrahydrodipicolinate synthase, encoded by 1284820.3.1774.peg or 1284820.3.3432.peg or 1284820.3.778.peg.
- 4-hydroxy-tetrahydrodipicolinate + H+ + NADH <=> H2O + NAD+ + 2,3,4,5-Tetrahydrodipicolinate in the cytoplasm. 4-hydroxy-tetrahydrodipicolinate reductase, encoded by 1284820.3.377.peg.
- H2O + Succinyl-CoA + 2,3,4,5-Tetrahydrodipicolinate => CoA + N-Succinyl-2-L-amino-6-oxoheptanedioate in the cytoplasm. tetrahydrodipicolinate succinylase (EC 2.3.1.117), encoded by 1284820.3.209.peg. MetaNetX MNXR5036.
- H2O + N6-Acetyl-LL-2,6-diaminoheptanedioate <=> LL-2,6-Diaminoheptanedioate + Acetate in the cytoplasm. N-acetyl-L,L-diaminopimelate deacetylase (EC 3.5.1.47), encoded by 1284820.3.1146_17.peg. MetaNetX MNXR6536.
- LL-2,6-Diaminoheptanedioate <=> meso-2,6-Diaminoheptanedioate in the cytoplasm. diaminopimelate epimerase (EC 5.1.1.7), encoded by HK38_RS21455 or WP_002883394.1. MetaNetX MNXR1432.
- meso-2,6-Diaminoheptanedioate + H+ => CO2 + L-lysine in the cytoplasm. diaminopimelate decarboxylase (EC 4.1.1.20), encoded by 1284820.3.1156_22.peg or 1284820.3.2684_21.peg or 1284820.3.5141_22.peg. MetaNetX MNXR1430.
- S-Adenosyl-L-methionine + Peptidyl-L-lysine => Protein N6-Methyl-L-Lysine + S-Adenosyl-L-homocysteine in the cytoplasm. HMR 6975 (EC 2.1.1.43), encoded by HK38_RS13675. Rhea 51739; KEGG R03875.
- Protein N6-Methyl-L-Lysine + S-Adenosyl-L-methionine => Protein N6,N6-dimethyl-L-lysine + S-Adenosyl-L-homocysteine in the cytoplasm. S-Adenosyl-L-Methionine:Cytochrome-C-L-Lysine N6-Methyltransferase (EC 2.1.1.43), encoded by HK38_RS13675. Rhea 54199; KEGG R04866.
- H2O + N-Succinyl-LL-2,6-diaminoheptanedioate => LL-2,6-Diaminoheptanedioate + Succinate in the cytoplasm. succinyl-diaminopimelate desuccinylase (EC 3.5.1.18), encoded by 1284820.3.771.peg. MetaNetX MNXR4792.

Genes: WP_004151782.1, 1284820.3.377.peg, 1284820.3.1774.peg, 1284820.3.3432.peg, 1284820.3.778.peg, HK38_RS18880, WP_002913227.1, WP_002920570.1, HK38_RS22485, WP_002905425.1, HK38_RS04520, WP_002890227.1, WP_002889272.1, 1284820.3.1146_17.peg, 1284820.3.1156_22.peg, 1284820.3.2684_21.peg, 1284820.3.5141_22.peg, HK38_RS21455, WP_002883394.1, HK38_RS13675, HK38_RS01710, HK38_RS22910, WP_002916576.1, HK38_RS03625, HK38_RS26155, HK38_RS21285, HK38_RS00770, 1284820.3.771.peg, 1284820.3.997_8.peg, 1284820.3.209.peg